SRR9206330.asm1 (Gibbons-Lab/2021_microbiome_course_data): Anaplerotic Reactions
Organism: an organism or community that the file does not name
4 reactions and 4 genes.
The model file names no subsystems; reactions are grouped by the subsystem or pathway that their identifiers have in BiGG, VMH, KEGG or MetaCyc, so a group may be only a fragment of its pathway.

1. Malic enzyme (NAD) (ME1), EC 1.1.1.38, 1.1.1.39
   L-Malate + NAD+ -> CO2 + NADH + Pyruvate  (cytosol)
   Genes: k141_94_61

2. Malic enzyme (NADP) (ME2), EC 1.1.1.40
   L-Malate + NADP+ -> CO2 + NADPH + Pyruvate  (cytosol)
   Genes: k141_94_61

3. Inorganic diphosphatase (PPA), EC 3.6.1.1
   H2O + Diphosphate -> H+ + 2 Phosphate  (cytosol)
   Genes: k141_56_94 or k141_57_22

4. Phosphoenolpyruvate carboxykinase (PPCK), EC 4.1.1.49
   ATP + Oxaloacetate -> ADP + CO2 + Phosphoenolpyruvate  (cytosol)
   Genes: k141_132_1

Genes: k141_94_61, k141_56_94, k141_57_22, k141_132_1